Reactions with no subsystem in an organism or community that the file does not name (part 3 of 8)
Subsystem of organ_specific_metabolic_network_Heart_Aggregate (cfoguet/cobrafunctions), a genome-scale metabolic model of an organism or community that the file does not name. It holds 1528 reactions and 1076 genes.

reaction | equation | compartment | EC | gene rule | PMID
Rtotal Transport | 0.166 Palmitic acid [extracellular space] + 0.166 Palmitoleic acid [extracellular space] + 0.166 Stearic acid [extracellular space] + 0.333 Oleic acid [extracellular space] + 0.166 Myristic acid [extracellular space] ⇌ 0.166 Palmitic acid [cytosol] + 0.166 Palmitoleic acid [cytosol] + 0.166 Stearic acid [cytosol] + 0.333 Oleic acid [cytosol] + 0.166 Myristic acid [cytosol] | several | - | - | -
Fatty Acid Intracellular Transport | 0.166 Palmitic acid [cytosol] + 0.166 Palmitoleic acid [cytosol] + 0.166 Stearic acid [cytosol] + 0.333 Oleic acid [cytosol] + 0.166 Myristic acid [cytosol] ⇌ 0.166 Heart_hdca [compartment l] + 0.166 Heart_hdcea [compartment l] + 0.166 Heart_ocdca [compartment l] + 0.333 Heart_ocdcea [compartment l] + 0.166 Heart_ttdca [compartment l] | several | - | - | -
Fatty Acid Intracellular Transport | 0.166 Palmitic acid [cytosol] + 0.166 Palmitoleic acid [cytosol] + 0.166 Stearic acid [cytosol] + 0.333 Oleic acid [cytosol] + 0.166 Myristic acid [cytosol] ⇌ 0.166 Heart_hdca [Golgi apparatus] + 0.166 Heart_hdcea [Golgi apparatus] + 0.166 Heart_ocdca [Golgi apparatus] + 0.333 Heart_ocdcea [Golgi apparatus] + 0.166 Heart_ttdca [Golgi apparatus] | several | - | - | -
Long-Chain-Fatty-Acid---Coa Ligase | ATP + CoA + Palmitoleic acid → AMP + (2E)-Hexadecenoyl-CoA + Pyrophosphate | cytosol | - | 2182 or 2181 or 81616 or 11001 or 2180 or 23305 or 51703 | -
Carnitine O-Palmitoyltransferase | L-Carnitine + (2E)-Hexadecenoyl-CoA ⇌ CoA + Trans-Hexadec-2-Enoyl Carnitine | cytosol | - | 126129 or 1375 or 1375 or 1375 or 1374 or 1375 | -
Fatty-Acid- Coenzyme A Ligase (Hexadecenoate) | ATP + CoA + Palmitoleic acid → AMP + Palmitoleyl CoA + Pyrophosphate | cytosol | - | 2180 or 81616 | -
C180 Fatty Acid Activation | ATP + CoA + Stearic acid → AMP + Pyrophosphate + Stearoyl-CoA | cytosol | - | 2181 or 51703 or 2181 or 2180 | -
C181 Fatty Acid Activation | ATP + CoA + Oleic acid → AMP + Oleoyl-CoA + Pyrophosphate | cytosol | - | 2180 or 2181 or 2181 or 2182 or 81616 | -
Fatty-Acid- Coenzyme A Ligase (Tetradecanoate) | ATP + CoA + Myristic acid → AMP + Pyrophosphate + Tetradecanoyl-CoA | cytosol | - | 2181 | -
Lipase | H2O + Monoacylglycerol 2 → Glycerol + Hydrogen Ion + 0.166 Palmitic acid + 0.166 Palmitoleic acid + 0.166 Stearic acid + 0.333 Oleic acid + 0.166 Myristic acid | cytosol | - | 11343 or 11343 | -
Glycerol Kinase | ATP + Glycerol → ADP + Glycerol 3-phosphate + Hydrogen Ion | cytosol | - | 2710 or 2712 or 2710 or 2713 | -
Formation of Glycerol-3-Phosphate | Glycerol 2-Phosphate ⇌ Glycerol 3-phosphate | cytosol | - | - | -
Sn-Glycerol-3-Phosphate: (Acceptor) 2-Oxidoreductase | FAD + Glycerol 3-phosphate → Dihydroxyacetone phosphate + FADH | cytosol | - | 2820 | -
Ceramide Glucosyltransferase | N-Acylsphingosine + Uridine diphosphate glucose → D-Glucosyl-N-Acylsphingosine + Hydrogen Ion + Uridine 5'-diphosphate | cytosol | - | 7357 | -
Glucosylceramidase | D-Glucosyl-N-Acylsphingosine + H2O → N-Acylsphingosine + D-Glucose | cytosol | - | 2629 or 2629 or 2629 or 2629 or 2629 | -
"Sphingomyelin Synthase, Formation of Sm (D18:0/24:0)" | N-Acylsphingosine + Phosphatidylcholine → Diglyceride + "Sm (D18:0/25:0), Sphingomyelin" | cytosol | - | 259230 or 166929 | -
Sphingomyelin Synthase (Homo Sapiens) | N-Acylsphingosine + Phosphatidylcholine → Diglyceride + Sphingomyelin | cytosol | - | 259230 | -
Sphingomyelin Phosphodiesterase | H2O + Sphingomyelin → Phosphorylcholine + N-Acylsphingosine + Hydrogen Ion | cytosol | - | 55512 or 6610 or 55627 or 6609 or 339221 | -
"Sphingomyelin Synthase, Formation of Sm (D18:1/14:0)" | N-Acylsphingosine + Phosphatidylcholine → Diglyceride + "Sm (D18:1/14:0), Sphingomyelin" | cytosol | - | 259230 or 166929 | -
Hexokinase | Deoxyadenosine triphosphate + D-Glucose → dADP + Glucose 6-phosphate + Hydrogen Ion | cytosol | - | 2645 or 3098 or 3099 or 3101 | -
Phosphoglucomutase | Glucose 1-phosphate ⇌ Glucose 6-phosphate | cytosol | - | 5236 or 55276 | -
"Amylo-1, 6-Glucosidase, 4-Alpha-Glucanotransferase" | D-Glucose + "Glycogen, Structure 3 (Glycogenin-7[1,4-Glc])" → Glycogenin-G7G1 + H2O | cytosol | - | 178 | -
"Amylo-1, 6-Glucosidase, 4-Alpha-Glucanotransferase" | Glycogenin-G7G1 → "Phosphorylase-Limit Dextrin (Glycogenin-1,6{4[1,4-Glc], 4[1,4-Glc]})" | cytosol | - | 178 | -
Hexokinase (D-Glucose:ATP) | ATP + D-Glucose → ADP + Glucose 6-phosphate + Hydrogen Ion | cytosol | - | 2645 or 3099 or 3098 or 2645 or 80201 or 3098 or 2645 or 3098 or 3098 or 3101 or 3098 | -
Ribonucleoside-Diphosphate Reductase (UDP) | Reduced Thioredoxin + Uridine 5'-diphosphate → dUDP + H2O + Oxidized Thioredoxin | cytosol | - | (6240 and 6241) or 50484 | -
"Cytidylate Kinase (dCMP, UTP)" | dCMP + Uridine triphosphate ⇌ dCDP + Uridine 5'-diphosphate | cytosol | - | 51727 | -
Nucleoside-Diphosphate Kinase (ATP:dCDP) | ATP + dCDP ⇌ ADP + dCTP | cytosol | - | 4833 | -
Biotinidase (Biotin) | Biocytin + H2O → Biotin + L-Lysine | cytosol | - | 686 | -
Methylenetetrahydrofolate Dehydrogenase (NAD) | "5,10-Methylene-THF" + NAD ⇌ "5,10-Methenyltetrahydrofolic acid" + NADH | cytosol | - | 10797 | -
Phosphatidylglycerol Phosphate Phosphatase (Homo Sapiens) | H2O + Phosphatidyl Glycerol Phosphate → Phosphatidylglycerol + Phosphate | cytosol | - | 114971 | -
Cardiolipin Synthase (Homo Sapiens) | Cytidine-5'-Diphosphate-Diacylglycerol + Phosphatidylglycerol → Cardiolipin + Cytidine monophosphate + Hydrogen Ion | cytosol | - | 54675 | -
Phosphoribosylglycinamide Synthase | ATP + Glycine + 5-Phosphoribosylamine → ADP + Glycineamideribotide + Hydrogen Ion + Phosphate | cytosol | - | 2618 or 2618 | -
Leukotriene D4 Dipeptidase | H2O + Leukotriene D4 ⇌ Glycine + Leukotriene E4 | cytosol | - | - | -
Production of Propionylcarnitine | L-Carnitine + Propionyl-CoA ⇌ CoA + Propionylcarnitine | cytosol | - | 1374 or 1375 or 126129 | -
Valine Transaminase | Oxoglutaric acid + L-Valine ⇌ alpha-Ketoisovaleric acid + L-Glutamic acid | cytosol | - | 587 | -
Phenylalanine Transaminase | Oxoglutaric acid + L-Phenylalanine ⇌ L-Glutamic acid + Phenylpyruvic acid | cytosol | - | 6898 or 2806 | -
Trimethyllysine Dioxygenase | Oxoglutaric acid + Oxygen + "N6,N6,N6-Trimethyl-L-lysine" → "3-Hydroxy-N6,N6,N6-trimethyl-L-lysine" + CO2 + Succinic acid | cytosol | - | 55217 | -
Activation of Succinate | ATP + CoA + Succinic acid → AMP + Pyrophosphate + Succinyl-CoA | cytosol | - | - | -
Succ->C4Dcc | L-Carnitine + Succinyl-CoA ⇌ Succinyl Carnitine + CoA | cytosol | - | 1374 or 1375 or 126129 | -
Pantothenate Kinase | ATP + Pantothenic acid → D-4'-Phosphopantothenate + ADP + Hydrogen Ion | cytosol | - | 79646 or 80025 or 53354 or 53354 or 80025 or 53354 or 80025 or 80025 or 55229 | -
Phosphopantothenate-Cysteine Ligase | D-4'-Phosphopantothenate + ATP + L-Cysteine → 4-Phosphopantothenoylcysteine + AMP + Hydrogen Ion + Pyrophosphate | cytosol | - | 79717 | -
5'-Nucleotidase (UMP) | H2O + Uridine 5'-monophosphate → Phosphate + Uridine | cytosol | - | 4907 | -
Uridine Kinase (ATP:Uridine) | ATP + Uridine → ADP + Hydrogen Ion + Uridine 5'-monophosphate | cytosol | - | 7371 or 83549 or 54963 | -
Carbamoyl-Phosphate Synthase (Glutamine-Hydrolysing) | 2 ATP + L-Glutamine + H2O + Hydrogen carbonate → 2 ADP + Carbamoyl phosphate + L-Glutamic acid + 2 Hydrogen Ion + Phosphate | cytosol | - | 1373 or 1373 | -
Glutamine Phosphoribosyldiphosphate Amidotransferase | L-Glutamine + H2O + Phosphoribosyl pyrophosphate → L-Glutamic acid + Pyrophosphate + 5-Phosphoribosylamine | cytosol | - | 5471 | -
GMP Synthase | ATP + L-Glutamine + H2O + Xanthylic acid → AMP + L-Glutamic acid + Guanosine monophosphate + 2 Hydrogen Ion + Pyrophosphate | cytosol | - | 8833 | -
Nucleoside-Diphosphate Kinase (ATP:IDP) | ATP + IDP ⇌ ADP + Inosine triphosphate | cytosol | - | (4831 and 4830) or (4830 and 4831) | -
Hexokinase | Inosine triphosphate + D-Mannose → Hydrogen Ion + IDP + Mannose 6-phosphate | cytosol | - | 3098 or 3099 or 3101 | -
Phosphomannomutase | D-Mannose 1-phosphate ⇌ Mannose 6-phosphate | cytosol | - | 5372 or 55276 or 5373 | -
Hexokinase | Glucosamine + Inosine triphosphate → Glucosamine 6-phosphate + Hydrogen Ion + IDP | cytosol | - | 3098 or 3099 or 3101 | -
Glycogen Phosphorylase (Amyls -> Glc-D) | "Glycogen, Structure 3 (Glycogenin-7[1,4-Glc])" + 7 H2O → 7 D-Glucose | cytosol | - | 5834 or 5836 or 5837 | -
UDPglucose-Hexose-1-Phosphate Uridylyltransferase | D-galactopyranose 1-phosphate + Uridine diphosphate glucose ⇌ Glucose 1-phosphate + Uridine diphosphategalactose | cytosol | - | 2592 or 2592 or 2592 | -
UDPglucose 4-Epimerase | Uridine diphosphate glucose ⇌ Uridine diphosphategalactose | cytosol | - | 2582 or 2582 | -
Glucosaminylgalactosylglucosylceramide Beta-Galactosyltransferase | Lactotriaosylceramide + Uridine diphosphategalactose → D-Glucosylceramide + Hydrogen Ion + Uridine 5'-diphosphate | cytosol | - | 8707 or 8708 or 10317 | -
Methyglyoxylate Synthase 2 (from G3P) | Glyceraldehyde 3-Phosphate → Pyruvaldehyde + Phosphate | cytosol | - | - | -
ATP:Sedoheptulose 7-Phosphate 1-Phosphotransferase | ATP + D-Sedoheptulose 7-phosphate → "Sedoheptulose 1,7-bisphosphate" + ADP + Hydrogen Ion | cytosol | - | 5211 | -
Proline Dehydrogenase | FAD + L-Proline → 1-Pyrroline-5-Carboxylate + FADH + Hydrogen Ion | cytosol | - | 5625 | -
Methionine Adenosyltransferase | ATP + H2O + L-Methionine → S-Adenosylmethionine + Phosphate + Pyrophosphate | cytosol | - | 4143 or (27430 and 4144) or (27430 and 4144) | -
S-Adenosyl-L-Methionine:Catechol O-Methyltransferase | Epinephrine + S-Adenosylmethionine → S-Adenosylhomocysteine + Hydrogen Ion + Metanephrine | cytosol | - | 118881 | -
S-Adenosyl-L-Methionine:Phosphatidylethanolamine N-Methyltransferase | S-Adenosylmethionine + Phosphatidylethanolamine → Pe-Nme-Ld-Pool + S-Adenosylhomocysteine + 2 Hydrogen Ion | cytosol | - | 10400 | -
S-Adenosyl-L-Methionine:Phosphatidyl-N-Methylethanolamine N-Methyltransferase | Pe-Nme-Ld-Pool + S-Adenosylmethionine → Dimethylethanolamine + S-Adenosylhomocysteine + Hydrogen Ion | cytosol | - | 10400 | -
S-Adenosyl-L-Methionine:Phosphatidyl-N-Dimethylethanolamine N-Methyltransferase | Dimethylethanolamine + S-Adenosylmethionine → S-Adenosylhomocysteine + Phosphatidylcholine | cytosol | - | 10400 | -
Phosphatidylserine Synthase Homo Sapiens | Phosphatidylcholine + L-Serine ⇌ Choline + Phosphatidylserine | cytosol | - | 9791 | -
Choline O-Acetyltransferase | Acetyl-CoA + Choline ⇌ Acetylcholine + CoA | cytosol | - | 1103 or 1103 or 1103 or 1103 | -
Choline Kinase | ATP + Choline → ADP + Phosphorylcholine + Hydrogen Ion | cytosol | - | 1120 or 1119 or 1120 or 1119 | -
Phosphatidylserine Synthase Homo Sapiens | Phosphatidylethanolamine + L-Serine ⇌ Ethanolamine + Phosphatidylserine | cytosol | - | 81490 | -
Ethanolamine Kinase | ATP + Ethanolamine → ADP + O-Phosphoethanolamine + Hydrogen Ion | cytosol | - | 1119 or 55500 or 1119 or 55224 or 1120 | -
Ethanolamine Phosphate Phosphatase | O-Phosphoethanolamine + H2O → Ethanolamine + Phosphate | cytosol | - | 162466 | -
RE1978C | Anandamide + H2O ⇌ Arachidonic acid + Ethanolamine | cytosol | - | - | -
Arachidonate 12-Lipoxygenase | Arachidonic acid + Oxygen → 12(S)-HPETE | cytosol | - | 239 | -
Fatty-Acid- Coenzyme A Ligase | Arachidonic acid + ATP + CoA → AMP + Arachidonyl-CoA + Pyrophosphate | cytosol | - | 2181 or 2181 or 2180 or 2182 or 2182 or 81616 | -
"Formation of 1-Eicosatrienoylglycerophosphocholine (Delta 11, 14, 17) by Phospholipase A2" | H2O + Phosphatidylcholine → Hydrogen Ion + 0.166 Palmitic acid + 0.166 Palmitoleic acid + 0.166 Stearic acid + 0.333 Oleic acid + "1-Eicosatrienoylglycerophosphocholine (Delta 11, 14, 17)" + 0.166 Myristic acid | cytosol | - | 8398 or 5320 or 8398 or 50487 or 5321 or 81579 or 5322 or 64600 or 100137049 or 123745 | -
Choline Phosphatase | H2O + Phosphatidylcholine → Choline + Hydrogen Ion + Phosphatidate | cytosol | - | 5338 or 5337 | -
Formation of 1-Docosahexaenoylglycerophosphocholine by Phospholipase A2 | H2O + Phosphatidylcholine → Hydrogen Ion + 0.166 Palmitic acid + 0.166 Palmitoleic acid + 0.166 Stearic acid + 0.333 Oleic acid + 1-Docosahexaenoylglycerophosphocholine + 0.166 Myristic acid | cytosol | - | 8398 or 5320 or 8398 or 50487 or 5321 or 81579 or 5322 or 64600 or 100137049 or 123745 | -
"Hydrolysis of Trans, Cis, Cis-2, 11, 14-Eicosatrienoyl Coenzyme A to Trans, Cis, Cis-2, 11, 14-Eicosatrienoic Acid" | "Trans,Cis,Cis-2,11,14-Eicosatrienoyl Coenzyme A" + H2O → CoA + "Trans,Cis,Cis-2,11,14-Eicosatrienoic Acid" + Hydrogen Ion | cytosol | - | 641371 or 11332 or 26027 or 55856 | -
Sterol O-Acyltransferase (Acyl-Coenzyme A: Cholesterol Acyltransferase) 1 | R Group 2 Coenzyme A + Cholesterol → CoA + Cholesterol Ester | cytosol | - | 6646 | -
Ribonucleoside-Diphosphate Reductase (ADP) | ADP + Reduced Thioredoxin → dADP + H2O + Oxidized Thioredoxin | cytosol | - | (6240 and 6241) or 50484 | -
Alpha-Amylase | H2O + Maltotetraose ⇌ D-Fructose + Maltotriose | cytosol | - | - | -
Maltodextrin Glucosidase (Maltotriose) | H2O + Maltotriose → D-Glucose + D-Maltose | cytosol | - | 2595 | -
Alpha-Glucosidase | H2O + D-Maltose → 2 D-Glucose | cytosol | - | 8972 | -
5-Nucleotidase (dTMP) | H2O + Nicotinamide ribotide → Phosphate + Nicotinamide riboside | cytosol | - | - | -
UDP-N-Acetylglucosamine 4-Epimerase | Uridine diphosphate-N-acetylglucosamine ⇌ Uridine diphosphate-N-acetylgalactosamine | cytosol | - | 2582 or 2582 | -
"Lactosylceramide 1, 3-N-Acetyl-Beta-D-Glucosaminyltransferase" | Galactosyl Glucosyl Ceramide + Uridine diphosphate-N-acetylglucosamine → Lactotriaosylceramide + Hydrogen Ion + Uridine 5'-diphosphate | cytosol | - | 84002 | -
N-Acetylglucosamine-6-Phosphate Deacetylase | N-Acetyl-D-Glucosamine 6-Phosphate + H2O → Acetic acid + Glucosamine 6-phosphate | cytosol | - | 51005 | -
Acetyl Coenzyme A Synthetase | Acetic acid + ATP + CoA → Acetyl-CoA + AMP + Pyrophosphate | cytosol | - | 55902 or 65985 or 55902 | -
Carnitine O-Acetyltransferase | Acetyl-CoA + L-Carnitine ⇌ L-Acetylcarnitine + CoA | cytosol | - | 1384 | -
Hydroxymethylglutaryl Coenzyme A Synthase (Ir) | Acetoacetyl-CoA + Acetyl-CoA + H2O → CoA + Hydrogen Ion + 3-Hydroxy-3-methylglutaryl-CoA | cytosol | - | 3157 or 3157 | -
Alkyl Glycerol Phosphocholine Acetyl Transferase | Acetyl-CoA + LysoPC(O-18:0) → CoA + PC(18:1(9Z)e/2:0) | cytosol | - | - | -
Platelet-Activating Factor Acetylhydrolase | H2O + PC(18:1(9Z)e/2:0) → Acetic acid + LysoPC(O-18:0) + Hydrogen Ion | cytosol | - | 5051 or (5049 and 5050) or (5049 and 5050 and 5048) | -
Acetyl Coenzyme A C-Acetyltransferase | 2 Acetyl-CoA ⇌ Acetoacetyl-CoA + CoA | cytosol | - | (3030 and 3032) or 38 | -
Acetyl Coenzyme A Carboxylase | Acetyl-CoA + ATP + Hydrogen carbonate → ADP + Hydrogen Ion + Malonyl-CoA + Phosphate | cytosol | - | 32 | -
Malonylcoa->Malonylcarnitine | L-Carnitine + Malonyl-CoA ⇌ Malonyl Carnitine + CoA | cytosol | - | 1374 or 1375 or 126129 | -
Acetyl Coenzyme A Hydrolase | Acetyl-CoA + H2O → Acetic acid + CoA + Hydrogen Ion | cytosol | - | 134526 | -
Cystathionine Beta-Synthase | Homocysteine + L-Serine → L-Cystathionine + H2O | cytosol | - | 6519 and 11136 | -
Cystathionine G-Lyase | L-Cystathionine + H2O → 2-Ketobutyric acid + L-Cysteine + Ammonia | cytosol | - | 23657 and 6520 | -
Glutathione Transferase | Dopamine O-Quinone + Glutathione ⇌ 5-S-Glutathionyl-Dopamine | cytosol | - | - | -
"2, 3-Dihydro-1H-Indole-5, 6-Dione Glutathione Conjugation" | "2,3-Dihydro-1H-Indole-5,6-Dione" + Glutathione ⇌ "4-S-Glutathionyl-5,6-Dihydroxyindoline" | cytosol | - | 2946 | -
Glutathione Dehydrogenase (Dehydroascorbate Reductase) | Dehydroascorbic acid + 2 Glutathione → Ascorbic acid + Oxidized glutathione + Hydrogen Ion | cytosol | - | - | -
Phosphopentomutase | Ribose 1-phosphate ⇌ D-Ribose 5-phosphate | cytosol | - | 5236 or 55276 | -
Phosphoribosylpyrophosphate Synthetase | ATP + D-Ribose 5-phosphate → AMP + Hydrogen Ion + Phosphoribosyl pyrophosphate | cytosol | - | 221823 or 5631 or 221823 or 5634 | -
Orotate Phosphoribosyltransferase | Orotidylic acid + Pyrophosphate ⇌ Orotic acid + Phosphoribosyl pyrophosphate | cytosol | - | 7372 | -
Adenine Phosphoribosyltransferase | Adenine + Phosphoribosyl pyrophosphate → AMP + Pyrophosphate | cytosol | - | 353 | -
Guanine Phosphoribosyltransferase | Guanine + Phosphoribosyl pyrophosphate → Guanosine monophosphate + Pyrophosphate | cytosol | - | 3251 | -
Hypoxanthine Phosphoribosyltransferase (Hypoxanthine) | Hypoxanthine + Phosphoribosyl pyrophosphate → Inosinic acid + Pyrophosphate | cytosol | - | 3251 | -
IMP Dehydrogenase | H2O + Inosinic acid + NAD → Hydrogen Ion + NADH + Xanthylic acid | cytosol | - | 3614 or 3615 or 3614 | -
Xanthosine-5-Phosphate:Ammonia Ligase (AMP-Forming) | ATP + Ammonia + Xanthylic acid → AMP + Guanosine monophosphate + 2 Hydrogen Ion + Pyrophosphate | cytosol | - | 8833 | -
5'-Nucleotidase (XMP) | H2O + Xanthylic acid → Phosphate + Xanthosine | cytosol | - | 22978 or 30833 or 93034 or 93034 or 84618 or 51251 or 4907 | -
Uracil Phosphoribosyltransferase | Phosphoribosyl pyrophosphate + Uracil → Pyrophosphate + Uridine 5'-monophosphate | cytosol | - | 139596 | -
Purine-Nucleoside Phosphorylase (Adenosine) | Adenosine + Phosphate ⇌ Adenine + Ribose 1-phosphate | cytosol | - | 4860 | -
Purine-Nucleoside Phosphorylase (Deoxyadenosine) | Deoxyadenosine + Phosphate ⇌ Deoxyribose 1-phosphate + Adenine | cytosol | - | 4860 | -
Purine-Nucleoside Phosphorylase (Deoxyguanosine) | Deoxyguanosine + Phosphate ⇌ Deoxyribose 1-phosphate + Guanine | cytosol | - | 4860 | -
Purine-Nucleoside Phosphorylase (Deoxyinosine) | Deoxyinosine + Phosphate ⇌ Deoxyribose 1-phosphate + Hypoxanthine | cytosol | - | 4860 | -
Hypoxanthine:Oxygen Oxidoreductase | H2O + Hypoxanthine + Oxygen → Hydrogen peroxide + Xanthine | cytosol | - | 7498 | -
Purine-Nucleoside Phosphorylase (Guanosine) | Guanosine + Phosphate ⇌ Guanine + Ribose 1-phosphate | cytosol | - | 4860 | -
GTP Cyclohydrolase I | Guanosine triphosphate + H2O → Dihydroneopterin triphosphate + Formic acid + Hydrogen Ion | cytosol | - | 2643 | -
6-Pyruvoyltetrahydropterin Synthase | Dihydroneopterin triphosphate → Dyspropterin + Triphosphate | cytosol | - | 5805 | -
Inorganic Triphosphatase | H2O + Triphosphate → Hydrogen Ion + Phosphate + Pyrophosphate | cytosol | - | - | -
Production of Dodecanoylcarnitine | L-Carnitine + Lauroyl-CoA ⇌ CoA + Lauroyl Carnitine | cytosol | - | 1374 or 1375 or 126129 | -
Carnitine O-Palmitoyltransferase | Dodecanoylcarnitine + CoA ⇌ L-Carnitine + Lauroyl-CoA | cytosol | - | 1374 or 126129 or 1375 | -
Carnitine C22:6 Transferase | Cervonyl Coenzyme A + L-Carnitine ⇌ Docosahexaenoylcarnitine + CoA | cytosol | - | 126129 or 1375 or 1374 or 1375 or 1375 or 1375 | -
Carnitine O-Palmitoyltransferase | L-Carnitine + "Docosa-4,7,10,13,16-pentaenoyl CoA" ⇌ CoA + "4Z,7Z,10Z,13Z,16Z-Docosapentaenoylcarnitine" | cytosol | - | 1375 or 1375 or 1375 or 126129 or 1374 or 1375 | -
Dmnoncoacrncpt1 | L-Carnitine + "4,8 Dimethylnonanoyl Coenzyme A" ⇌ CoA + "4,8-Dimethylnonanoyl Carnitine" | cytosol | - | - | -
Carnitine O-Palmitoyltransferase | L-Carnitine + Eicosatetranoyl coenzyme A ⇌ CoA + "8Z,11Z,14Z,17Z-Eicosatetraenoylcarnitine" | cytosol | - | 1375 or 1375 or 1375 or 126129 or 1374 or 1375 | -
Carnitine O-Palmitoyltransferase | L-Carnitine + Linoleoyl-CoA ⇌ CoA + Linoleyl carnitine | cytosol | - | 1375 or 1375 or 1375 or 126129 or 1374 or 1375 | -
Carnitine O-Palmitoyltransferase | L-Carnitine + Alpha-Linolenoyl-CoA ⇌ CoA + Alpha-linolenyl carnitine | cytosol | - | 1375 or 1375 or 1375 or 126129 or 1374 or 1375 | -
Carnitine O-Palmitoyltransferase | L-Carnitine + "(9Z,12Z,15Z,18Z,21Z)-Tetracosapentaenoyl Coenzyme A" ⇌ CoA + "9Z,12Z,15Z,18Z,21Z-Tetracosapentaenoylcarnitine" | cytosol | - | 1375 or 1375 or 1375 or 126129 or 1374 or 1375 | -
Carnitine O-Palmitoyltransferase | L-Carnitine + "Tetracosapentaenoyl coenzyme A, n-6" ⇌ CoA + "6Z,9Z,12Z,15Z,18Z-Tetracosapentaenoylcarnitine" | cytosol | - | 1375 or 1375 or 1375 or 126129 or 1374 or 1375 | -
Carnitine O-Palmitoyltransferase | L-Carnitine + Tetracosatetraenoyl CoA ⇌ CoA + "9Z,12Z,15Z,18Z-Tetracosatetraenoylcarnitine" | cytosol | - | 1375 or 1375 or 1375 or 126129 or 1374 or 1375 | -
Production of Decanoylcarnitine | L-Carnitine + Decanoyl-CoA (n-C10:0CoA) ⇌ Decanoylcarnitine + CoA | cytosol | - | 1374 or 1375 or 126129 | -
Production of Sebacoylcarnitine | L-Carnitine + Sebacoyl Coenzyme A ⇌ Sebacoyl Carnitine + CoA | cytosol | - | 1374 or 1375 or 126129 | -
Production of 3-Ohdecanoylcarnitinec | (S)-Hydroxydecanoyl-CoA + L-Carnitine ⇌ 3-Hydroxydecanoylcarnitine + CoA | cytosol | - | 1374 or 1375 or 126129 | -
Production of 3-Ohdodecanoylcarnitinec | (S)-3-Hydroxydodecanoyl-CoA + L-Carnitine ⇌ 3-Hydroxydodecanoylcarnitine + CoA | cytosol | - | 1374 or 1375 or 126129 | -
Production of 3-Hydroxytetradecenoyl Carnitine | 3-Hydroxy Tetradecenoyl-7 Coenzyme A + L-Carnitine ⇌ 3-Hydroxy Tetradecenoyl-7-Carnitine + CoA | cytosol | - | 1374 or 1375 or 126129 | -
Production of 3-Hydroxytetradeca Dienoyl Carnitine | "3-Hydroxy Trans5,8Tetradecadienoyl Coenzyme A" + L-Carnitine ⇌ "3-Hydroxy Trans5,8Tetradecadienoyl Carnitine" + CoA | cytosol | - | 1374 or 1375 or 126129 | -
Production of 3-Hydroxytetradecanoylcarnitine | (S)-3-Hydroxytetradecanoyl-CoA + L-Carnitine ⇌ 3-Hydroxy-Tetradecanoyl Carnitine + CoA | cytosol | - | 1374 or 1375 or 126129 | -
Production of 3-Hydroxyhexadecenoylcarnitine | 3-Hydroxyhexadecenoyl Coenzyme A + L-Carnitine ⇌ 3-Hydroxyhexadecenoylcarnitine + CoA | cytosol | - | 1374 or 1375 or 126129 | -
Production of 3-Hydroxy Hexadecadienoyl Carnitine | "3-Hydroxy Trans7,10-Hexadecadienoyl Coenzyme A" + L-Carnitine ⇌ "3-Hydroxy Trans7,10-Hexadecadienoyl Carnitine" + CoA | cytosol | - | 1374 or 1375 or 126129 | -
Production of Hexadecanedioylcarnitine | L-Carnitine + Hexadecanedioyl Coenzyme A ⇌ Hexadecanedioic Acid Mono-L-Carnitine Ester + CoA | cytosol | - | 1374 or 1375 or 126129 | -
Production of 3-Hydroxyhexadecanoylcarnitinec | 3-Hydroxyhexadecanoyl Coenzyme A + L-Carnitine ⇌ 3-Hydroxyhexadecanoylcarnitine + CoA | cytosol | - | 1374 or 1375 or 126129 | -
Production of 3-Hydroxyoctadecadienoylcarnitine | 3-Hydroxyoctadecadienoyl Coenzyme A + L-Carnitine ⇌ 3-Hydroxyoctadecadienoylcarnitine + CoA | cytosol | - | 1374 or 1375 or 126129 | -
Production of 3-Hydroxyoctadecanoylcarnitine | (S)-3-Hydroxyoctadecanoyl Coenzyme A + L-Carnitine ⇌ 3-Hydroxyoctadecanoyl Carnitine + CoA | cytosol | - | 1374 or 1375 or 126129 | -
Production of Butyrylcarnitine | Butyryl-CoA + L-Carnitine ⇌ Butyrylcarnitine + CoA | cytosol | - | 1374 or 1375 or 126129 | -
Production of 3-Hydroxybytyryl Carnitinec | 3-Hydroxybutyryl-CoA + L-Carnitine ⇌ 3-Hydroxy Butyryl Carnitine + CoA | cytosol | - | 1374 or 1375 or 126129 | -
Production of Isovalerylcarnitine | L-Carnitine + Isovaleryl-CoA ⇌ CoA + Isovaleryl Carnitine | cytosol | - | 1374 or 1375 or 126129 | -
Production of Tiglylcarnitine | Tiglyl-CoA + L-Carnitine ⇌ Tiglyl Carnitine + CoA | cytosol | - | 1374 or 1375 or 126129 | -
Production of Hexanoylcarnitine | L-Carnitine + Hexanoyl-CoA ⇌ Hexanoyl Carnitine + CoA | cytosol | - | 1374 or 1375 or 126129 | -
Production of Adipoylcarnitine | Adipoyl Coenzyme A + L-Carnitine ⇌ Adipoyl Carnitine + CoA | cytosol | - | 1374 or 1375 or 126129 | -
Production of Suberylcarnitine | L-Carnitine + Suberyl Coenzyme A ⇌ Suberyl Carnitine + CoA | cytosol | - | 1374 or 1375 or 126129 | -
Formation of Dodecanedioyl Carnitine | Dodecanedioyl Coenzyme A + L-Carnitine ⇌ Dodecanedioyl Carnitine + CoA | cytosol | - | 1374 or 1375 or 126129 | -
(3-Hydroxyisovalerylcoa->3-Hydroxyisovalerylcarnitine) | 3-Hydroxyisovaleryl Coenzyme A + L-Carnitine ⇌ 3-Hydroxy-Isovaleryl Carnitine + CoA | cytosol | - | 1374 or 1375 or 126129 | -
Carnitine Fatty-Acyl Transferase | L-Carnitine + Heptadecanoyl Coenzyme A ⇌ CoA + Heptadecanoyl carnitine | cytosol | - | 1375 or 1375 or 1374 or 126129 or 1375 | -
Carnitine Fatty-Acyl Transferase | L-Carnitine + Pentadecanoyl Coenzyme A ⇌ CoA + Pentadecanoylcarnitine | cytosol | - | 1375 or 1375 or 1375 or 1374 or 126129 or 1375 | -
Palmitoyl Coenzyme A Hydrolase | H2O + Stearidonoyl CoA → CoA + Hydrogen Ion + Stearidonic acid | cytosol | - | 11332 or 10965 or 570 or 122970 or 641371 or 641372 or 344967 | -
Fatty-Acid- Coenzyme A Ligase | ATP + CoA + Stearidonic acid → AMP + Pyrophosphate + Stearidonoyl CoA | cytosol | - | 2180 | -
Alanine Racemase | L-Alanine ⇌ D-Alanine | cytosol | - | 11212 | -
(5-L-Glutamyl)-L-Amino-Acid 5-Glutamyltransferase (Cyclizing) | gamma-Glutamylcysteine → Pyroglutamic acid + L-Cysteine | cytosol | - | 79017 | -
5-Oxoproline Amidohydrolase (ATP-Hydrolysing) (Ir) | Pyroglutamic acid + ATP + 2 H2O → ADP + L-Glutamic acid + Hydrogen Ion + Phosphate | cytosol | - | 26873 | -
Sphingolipid Long Chain Base Kinase (Sphinganine) | ATP + Sphinganine → ADP + Hydrogen Ion + Sphinganine 1-phosphate | cytosol | - | 56848 or 8877 | -
3-Sn-Phosphatidate Phosphohydrolase Sphingolipid Metabolism | H2O + Sphinganine 1-phosphate → Phosphate + Sphinganine | cytosol | - | 8611 or 81537 or 8612 or 8613 or 130367 | -
Adenosine Kinase | Adenosine + ATP → ADP + AMP + Hydrogen Ion | cytosol | - | - | -
N-Acetylglucosamine Kinase | N-Acetyl-D-glucosamine + ATP → N-Acetyl-D-Glucosamine 6-Phosphate + ADP + Hydrogen Ion | cytosol | - | 55577 | -
Acetylcholinesterase | Acetylcholine + H2O → Acetic acid + Choline + Hydrogen Ion | extracellular space | - | 43 or 43 | -
"Superoxide Dismutase, Extracellular" | 2 Hydrogen Ion + 2 Superoxide → Hydrogen peroxide + Oxygen | extracellular space | - | 6649 | -
Fe (II):Oxygen Oxidoreductase | 4 Fe2+ + 4 Hydrogen Ion + Oxygen → 4 Fe3+ + 2 H2O | extracellular space | - | 1356 or (2512 and 2495 and 1356) or 94033 | -
Fe3+ Reduction (Ascorbate) | Ascorbic acid + 2 Fe3+ → Dehydroascorbic acid + 2 Fe2+ + Hydrogen Ion | extracellular space | - | 79901 | -
Carbonic Acid Hydro-Lyase | Hydrogen Ion + Hydrogen carbonate ⇌ CO2 + H2O | extracellular space | - | 771 or 760 or 768 or 23632 or 765 or 759 or 762 or 766 or 767 or 377677 | -
"Deoxyadenosine Deaminase, Extracellular" | Deoxyadenosine + H2O + Hydrogen Ion → Deoxyinosine + Ammonia | extracellular space | - | 100 | -
ATP-Citrate Lyase | ATP + Citric acid + CoA → Acetyl-CoA + ADP + Oxalacetic acid + Phosphate | cytosol | - | 47 or 47 | -
"Adenylate Kinase, Mitochondrial" | AMP + ATP ⇌ 2 ADP | mitochondrion | - | 205 or 205 or 204 or 204 or 204 or 205 | -
Adenylate Cyclase | ATP → Cyclic AMP + Pyrophosphate | cytosol | - | 112 or 55811 or 109 or 112 or 114 or 108 or 113 or 107 or 196883 or 115 or 111 | -
"3', 5'-Cyclic-Nucleotide Phosphodiesterase" | Cyclic AMP + H2O → AMP + Hydrogen Ion | cytosol | - | 5139 or 5142 or 5151 or 5153 or 5150 or 5143 or 5150 or 5137 or 5144 or 5136 or 5140 or 5151 or 10846 or 5151 or 5140 or 5141 or 5138 or 5136 or 5151 or 5151 or 27115 or 50940 or 8622 | -
Carnitine Transferase | Ocosatetraenoylcarnitine + CoA ⇌ Adrenyl coenzyme A + L-Carnitine | mitochondrion | - | 1376 | -
Beta Oxidation of Long Chain Fatty Acid | Adrenyl coenzyme A + CoA + FAD + H2O + NAD → Acetyl-CoA + Arachidonyl-CoA + FADH + Hydrogen Ion + NADH | mitochondrion | - | 34 or 35 | -
"Acetyl Coenzyme A C-Acetyltransferase, Mitochondrial" | 2-Methylacetoacetyl-CoA + CoA ⇌ Acetyl-CoA + Propionyl-CoA | mitochondrion | - | 38 or 3032 or 10449 | -
"Acetyl Coenzyme A Carboxylase, Beta Isoform" | Acetyl-CoA + ATP + Hydrogen carbonate → ADP + Hydrogen Ion + Malonyl-CoA + Phosphate | mitochondrion | - | 32 | -
24R-Vitamin D-25-Hydroxylase (D3) | Calcidiol + Hydrogen Ion + NADPH + Oxygen → Secalciferol + H2O + NADP | mitochondrion | - | 1591 | -
3- (4-Hydroxyphenyl-)Lactate Formation | 4-Hydroxyphenylpyruvic acid + Hydrogen Ion + NADH → Hydroxyphenyllactic acid + NAD | mitochondrion | - | - | -
4-Hydroxycinnamate Formation | Hydroxyphenyllactic acid → 4-Hydroxycinnamic acid + H2O | mitochondrion | - | - | -
P-Coumaroyl Coenzyme A Formation | 4-Hydroxycinnamic acid + ATP + CoA → AMP + P-Coumaroyl Coenzyme A + Pyrophosphate | mitochondrion | - | - | -
4-Hydroxybenzoyl Coenzyme A Formation | CoA + P-Coumaroyl Coenzyme A + H2O + NAD → 4-hydroxybenzoyl-CoA + Acetyl-CoA + Hydrogen Ion + NADH | mitochondrion | - | - | -
4-Hydroxybenzoate Formation | 4-hydroxybenzoyl-CoA + H2O → 4-Hydroxybenzoic acid + CoA + Hydrogen Ion | mitochondrion | - | - | -
Hydroxybenzoate Decaprenyltransferase | 4-Hydroxybenzoic acid + All Trans Decaprenyl Diphosphate → 3-Decaprenyl-4-Hydroxybenzoate + Pyrophosphate | mitochondrion | - | 27235 | -
Hydroxylation of 3-Decaprenyl-4-Hydroxybenzoate (NADH) | 3-Decaprenyl-4-Hydroxybenzoate + Hydrogen Ion + NADH + Oxygen → "3,4-dihydroxy-5-all-trans-decaprenylbenzoate" + H2O + NAD | mitochondrion | - | - | -
Dihydroxydecaprenylbenzoate Methyltransferase | "3,4-dihydroxy-5-all-trans-decaprenylbenzoate" + S-Adenosylmethionine → 3-methoxy-4-hydroxy-5-all-trans-decaprenylbenzoate + S-Adenosylhomocysteine + Hydrogen Ion | mitochondrion | - | 51805 | -
3-Decaprenyl-4-Hydroxy-5-Methoxybenzoate Decarboxylation | 3-methoxy-4-hydroxy-5-all-trans-decaprenylbenzoate + Hydrogen Ion → 2-Decaprenyl-6-methoxyphenol + CO2 | mitochondrion | - | - | -
Ubiquinone Biosynthesis Monooxgenase Coq6 | 2-Decaprenyl-6-methoxyphenol + Oxygen → "2-Decaprenyl-6-methoxy-1,4-benzoquinone" + H2O | mitochondrion | - | 51004 or 51004 | -
Ubiquinone Biosynthesis Methyltransferase Coq5 | "2-Decaprenyl-6-methoxy-1,4-benzoquinone" + S-Adenosylmethionine → "2-Decaprenyl-6-methoxy-3-methyl-1,4-benzoquinone" + S-Adenosylhomocysteine + Hydrogen Ion | mitochondrion | - | - | -
Ubiquinone Biosynthesis Coq7 | "2-Decaprenyl-6-methoxy-3-methyl-1,4-benzoquinone" + Hydrogen Ion + NADPH + Oxygen → "2-Decaprenyl-5-Hydroxy-6-Methoxy-3-Methyl-1,4-Benzoquinone" + H2O + NADP | mitochondrion | - | 10229 | -
Methyltransferase Coq3 | "2-Decaprenyl-5-Hydroxy-6-Methoxy-3-Methyl-1,4-Benzoquinone" + S-Adenosylmethionine → S-Adenosylhomocysteine + Hydrogen Ion + Ubiquinone-1 | mitochondrion | - | 51805 | -
"3-Sulfino-Alanine Transaminase (Irreversible), Mitochondrial" | 3-Sulfinoalanine + Oxoglutaric acid + Hydrogen Ion → 3-Sulfinylpyruvic acid + L-Glutamic acid | mitochondrion | - | 2806 | -
"3-Sulfinopyruvate Hydrolase (Spotaneous Reaction), Mitochondrial" | 3-Sulfinylpyruvic acid + H2O → Hydrogen Ion + Pyruvic acid + Sulfite | mitochondrion | - | - | -
5-Aminolevulinate Synthase | Glycine + Hydrogen Ion + Succinyl-CoA → 5-Aminolevulinic acid + CO2 + CoA | mitochondrion | - | 212 or 23464 or 211 or 211 | -
"L-2-Amino-3-Oxobutanoate Decarboxylation, Mitochondrial (Spontaneous)" | L-2-Amino-3-oxobutanoic acid + Hydrogen Ion → Aminoacetone + CO2 | mitochondrion | - | - | -
"Arginine Decarboxylase, Mitochondrial" | L-Arginine + Hydrogen Ion → Agmatine + CO2 | mitochondrion | - | 113451 | -
"Agmatinase, Mitochondrial" | Agmatine + H2O → Putrescine + Urea | mitochondrion | - | 79814 | -
"Biotin-[Acetyl Coenzyme A-Carboxylase] Ligase, Mitochondrial" | ATP + Biotin + Hydrogen Ion → Biotinyl-5'-AMP + Pyrophosphate | mitochondrion | - | 3141 | -
"Holocarboxylase Synthestase (Biotin Protein Ligase), Mitochondrial" | Apoc-Lysine + Biotinyl-5'-AMP → AMP + Holocarboxylase (Biotin Covalent Bound To Lys Residue Of Apoc) + Hydrogen Ion | mitochondrion | - | 3141 | -
"Proteolysis of ApoC-Lys-Biotin, Mitochondrial" | Holocarboxylase (Biotin Covalent Bound To Lys Residue Of Apoc) + H2O → Apocarboxlase (No Lys Residue) + Biocytin | mitochondrion | - | - | -
"Apocarboxylase Formation, Mitochondrial" | Apocarboxlase (No Lys Residue) + L-Lysine → Apoc-Lysine + H2O + Hydrogen Ion | mitochondrion | - | - | -
(R)-3-Hydroxybutanoate:NAD+ Oxidoreductase | (R)-3-Hydroxybutyric acid + NAD ⇌ Acetoacetic acid + Hydrogen Ion + NADH | mitochondrion | - | 622 or 622 or 622 | -
3-Oxoacid Coa-Transferase | Acetoacetic acid + Succinyl-CoA → Acetoacetyl-CoA + Succinic acid | mitochondrion | - | 5019 or 64064 | -
"3-Hydroxyacyl Coenzyme A Dehydrogenase (Acetoacetyl Coenzyme A), Mitochondrial" | Acetoacetyl-CoA + Hydrogen Ion + NADH ⇌ (S)-3-Hydroxybutyryl-CoA + NAD | mitochondrion | - | 3028 or 3033 or (3030 and 3032) | -
"3-Hydroxyacyl Coenzyme A Dehydratase (3-Hydroxybutanoyl Coenzyme A), Mitochondrial" | (S)-3-Hydroxybutyryl-CoA ⇌ Crotonoyl-CoA + H2O | mitochondrion | - | 549 or (3030 and 3032) or 1892 | -
"3-Hydroxybutyryl Coenzyme A Dehydratase, Mitochondrial" | Crotonoyl-CoA + H2O ⇌ 3-Hydroxybutyryl-CoA | mitochondrion | - | 55268 | -
Hydroxymethylglutaryl Coenzyme A Synthase (Ir) | Acetoacetyl-CoA + Acetyl-CoA + H2O → CoA + Hydrogen Ion + 3-Hydroxy-3-methylglutaryl-CoA | mitochondrion | - | 3158 | -
Phosphatidate Cytidylyltransferase | Cytidine triphosphate + Hydrogen Ion + Phosphatidate → Cytidine-5'-Diphosphate-Diacylglycerol + Pyrophosphate | mitochondrion | - | 1040 or 8760 | -
"Deoxycytidine Kinase, Mitochondrial (ATP)" | ATP + Deoxycytidine ⇌ ADP + dCMP + Hydrogen Ion | mitochondrion | - | - | -
"L-Glutamate 5-Semialdehyde Dehydratase, Reversible, Mitochondrial" | L-Glutamic gamma-semialdehyde ⇌ 1-Pyrroline-5-Carboxylate + H2O + Hydrogen Ion | mitochondrion | - | - | -
"Pyrroline-5-Carboxylate Reductase, Mitochondrial" | 1-Pyrroline-5-Carboxylate + 2 Hydrogen Ion + NADPH → NADP + L-Proline | mitochondrion | - | 5831 or 5831 | -
"Proline Dehydrogenase, Mitochondrial" | FAD + L-Proline → 1-Pyrroline-5-Carboxylate + FADH + Hydrogen Ion | mitochondrion | - | 5625 | -
Electron Transfer Flavoprotein | Electron Transfer Flavoprotein Oxidized + FADH → Electron Transfer Flavoprotein Reduced + FAD | mitochondrion | - | (2109 and 2108) or (2109 and 2108) | -
Electron Transfer Flavoprotein-Ubiquinone Oxidoreductase | Electron Transfer Flavoprotein Reduced + Ubiquinone-1 → Electron Transfer Flavoprotein Oxidized + QH2 | mitochondrion | - | 2110 | -